iECOK1_1307 (pascalaldo/bigg_models_data): Oxidative Phosphorylation
Organism: an organism or community that the file does not name
45 reactions and 86 genes.
The model file names no subsystems; reactions are grouped by the subsystem or pathway that their identifiers have in BiGG, VMH, KEGG or MetaCyc, so a group may be only a fragment of its pathway.

1. ATP synthase (four protons for one ATP) (periplasm), EC 3.6.3.14
   ADP [cytosol] + 4 H+ [periplasm] + Phosphate [cytosol] <=> ATP [cytosol] + H2O [cytosol] + 3 H+ [cytosol]
   Genes: ((ECOK1_4185 and ECOK1_4186 and ECOK1_4187) and (ECOK1_4180 and ECOK1_4181 and ECOK1_4182 and ECOK1_4183 and ECOK1_4184) and ECOK1_4188) or ((ECOK1_4185 and ECOK1_4186 and ECOK1_4187) and (ECOK1_4180 and ECOK1_4181 and ECOK1_4182 and ECOK1_4183 and ECOK1_4184))

2. gamma-butyrobetainyl-CoA: carnitine CoA transferase, EC 2.8.3.21
   gamma-butyrobetainyl-CoA + L-Carnitine <=> L-Carnitinyl-CoA + gamma-butyrobetaine  (cytosol)
   Genes: ECOK1_0037

3. carnitine-CoA racemase, EC 5.1.1
   L-Carnitinyl-CoA <=> D-carnitinyl-CoA  (cytosol)
   Genes: ECOK1_0035

4. crotonobetainyl-CoA: carnitine CoA transferase, EC 2.8.3.21
   L-Carnitine + crotonobetainyl-CoA <=> L-Carnitinyl-CoA + crotonobetaine  (cytosol)
   Genes: ECOK1_0037

5. Carnityl-CoA dehydratse, EC 4.2.1.149
   L-Carnitinyl-CoA <=> crotonobetainyl-CoA + H2O  (cytosol)
   Genes: ECOK1_0035

6. Crotonobetaine-CoA Ligase
   ATP + Coenzyme A + crotonobetaine => ADP + crotonobetainyl-CoA + Phosphate  (cytosol)
   Genes: ECOK1_0036

7. Carnitine-CoA Ligase
   ATP + Coenzyme A + L-Carnitine => ADP + L-Carnitinyl-CoA + Phosphate  (cytosol)
   Genes: ECOK1_0036

8. D-Carnitine-CoA Ligase
   ATP + Coenzyme A + D-Carnitine => ADP + D-carnitinyl-CoA + Phosphate  (cytosol)
   Genes: ECOK1_0036

9. cytochrome oxidase bd (ubiquinol-8: 2 protons) (periplasm)
   2 H+ [cytosol] + 0.5 O2 [cytosol] + Ubiquinol-8 [cytosol] => H2O [cytosol] + 2 H+ [periplasm] + Ubiquinone-8 [cytosol]
   Genes: (ECOK1_1039 and ECOK1_1040) or (ECOK1_0732 and ECOK1_0733)

10. cytochrome oxidase bo3 (ubiquinol-8: 4 protons) (periplasm)
   4 H+ [cytosol] + 0.5 O2 [cytosol] + Ubiquinol-8 [cytosol] => H2O [cytosol] + 4 H+ [periplasm] + Ubiquinone-8 [cytosol]
   Genes: ECOK1_0409 and ECOK1_0410 and ECOK1_0411 and ECOK1_0412

11. formate dehydrogenase (quinone-8) (periplasm)
   Formate [periplasm] + 2 H+ [cytosol] + Ubiquinone-8 [cytosol] => CO2 [periplasm] + H+ [periplasm] + Ubiquinol-8 [cytosol]
   Genes: (ECOK1_4360 and ECOK1_4361 and ECOK1_1631) or (ECOK1_1631 and ECOK1_1632 and ECOK1_1633)

12. glycerol-3-phosphate dehydrogenase (ubiquinone-8)
   Glycerol 3-phosphate + Ubiquinone-8 => Dihydroxyacetone phosphate + Ubiquinol-8  (cytosol)
   Genes: (ECOK1_2475 and ECOK1_2476 and ECOK1_2477) or ECOK1_3841

13. Glucose dehydrogenase (ubiquinone-8 as acceptor) (periplasm)
   D-Glucose [periplasm] + H2O [periplasm] + Ubiquinone-8 [cytosol] => D-Gluconate [periplasm] + H+ [periplasm] + Ubiquinol-8 [cytosol]
   Genes: ECOK1_0126 or ECOK1_0840

14. hydrogenase (ubiquinone-8: 2 protons) (periplasm)
   H2 [cytosol] + 2 H+ [cytosol] + Ubiquinone-8 [cytosol] => 2 H+ [periplasm] + Ubiquinol-8 [cytosol]
   Genes: (ECOK1_1033 and ECOK1_1034 and ECOK1_1035) or (ECOK1_3413 and ECOK1_3414 and ECOK1_3415 and ECOK1_3416) or (ECOK1_3093 and ECOK1_3094 and ECOK1_3095 and ECOK1_3096 and ECOK1_3097 and ECOK1_3098)

15. D-lactate dehydrogenase
   D-Lactate + Ubiquinone-8 => Pyruvate + Ubiquinol-8  (cytosol)
   Genes: ECOK1_2364

16. pyruvate oxidase
   H2O + Pyruvate + Ubiquinone-8 => Acetate + CO2 + Ubiquinol-8  (cytosol)
   Genes: ECOK1_0873

17. NADH dehydrogenase (ubiquinone-8 & 3 protons) (periplasm), EC 1.6.5.3
   4 H+ [cytosol] + Nicotinamide adenine dinucleotide - reduced [cytosol] + Ubiquinone-8 [cytosol] => 3 H+ [periplasm] + Nicotinamide adenine dinucleotide [cytosol] + Ubiquinol-8 [cytosol]
   Genes: ECOK1_2509 and ECOK1_2510 and ECOK1_2511 and ECOK1_2512 and ECOK1_2513 and ECOK1_2514 and ECOK1_2515 and ECOK1_2516 and ECOK1_2517 and ECOK1_2518 and ECOK1_2519 and ECOK1_2520 and ECOK1_2521

18. NADH dehydrogenase (ubiquinone-8 )
   H+ + Nicotinamide adenine dinucleotide - reduced + Ubiquinone-8 => Nicotinamide adenine dinucleotide + Ubiquinol-8  (cytosol)
   Genes: ECOK1_1217

19. NADPH Quinone Reductase (Ubiquinone-8)
   H+ + Nicotinamide adenine dinucleotide phosphate - reduced + Ubiquinone-8 => Nicotinamide adenine dinucleotide phosphate + Ubiquinol-8  (cytosol)
   Genes: ECOK1_3449

20. NAD transhydrogenase, EC 1.6.1.1, 1.6.1.2, 1.6.1.3
   Nicotinamide adenine dinucleotide + Nicotinamide adenine dinucleotide phosphate - reduced => Nicotinamide adenine dinucleotide - reduced + Nicotinamide adenine dinucleotide phosphate  (cytosol)
   Genes: ECOK1_4435 or (ECOK1_1720 and ECOK1_1721)

21. Nitrate reductase (Ubiquinol-8) (periplasm)
   2 H+ [cytosol] + Nitrate [cytosol] + Ubiquinol-8 [cytosol] => H2O [cytosol] + 2 H+ [periplasm] + Nitrite [cytosol] + Ubiquinone-8 [cytosol]
   Genes: (ECOK1_1625 and ECOK1_1626 and ECOK1_1380 and ECOK1_1379) or (ECOK1_1379 and ECOK1_1380 and ECOK1_1381 and ECOK1_1382)

22. nitrite Reductase (NADH), EC 1.7.1.15, 1.7.1.4
   5 H+ + 3 Nicotinamide adenine dinucleotide - reduced + Nitrite => 2 H2O + 3 Nicotinamide adenine dinucleotide + Ammonium  (cytosol)
   Genes: ECOK1_3784 and ECOK1_3785

23. quinol monooxygenase (Ubiquinol-8)
   2 O2 + Ubiquinol-8 => 2 H+ + 2 Superoxide anion + Ubiquinone-8  (cytosol)
   Genes: ECOK1_3450

24. succinate dehydrogenase (irreversible)
   Ubiquinone-8 + Succinate => Fumarate + Ubiquinol-8  (cytosol)
   Genes: ECOK1_0721 and ECOK1_0722 and ECOK1_0723 and ECOK1_0724

25. NAD(P) transhydrogenase (periplasm), EC 1.6.1.1
   2 H+ [periplasm] + Nicotinamide adenine dinucleotide - reduced [cytosol] + Nicotinamide adenine dinucleotide phosphate [cytosol] => 2 H+ [cytosol] + Nicotinamide adenine dinucleotide [cytosol] + Nicotinamide adenine dinucleotide phosphate - reduced [cytosol]
   Genes: ECOK1_1720 and ECOK1_1721

26. thioredoxin reductase (NADPH), EC 1.6.4.5, 1.8.1.9
   H+ + Nicotinamide adenine dinucleotide phosphate - reduced + Oxidized thioredoxin => Nicotinamide adenine dinucleotide phosphate + Reduced thioredoxin  (cytosol)
   Genes: (ECOK1_4226 and ECOK1_0912) or (ECOK1_0912 and ECOK1_2926)

27. cytochrome oxidase bd (menaquinol-8: 2 protons) (periplasm)
   2 H+ [cytosol] + Menaquinol 8 [cytosol] + 0.5 O2 [cytosol] => H2O [cytosol] + 2 H+ [periplasm] + Menaquinone 8 [cytosol]
   Genes: ECOK1_1039 and ECOK1_1040

28. Formate Dehydrogenase (menaquinone-8) (periplasm)
   Formate [periplasm] + 2 H+ [cytosol] + Menaquinone 8 [cytosol] => CO2 [periplasm] + H+ [periplasm] + Menaquinol 8 [cytosol]
   Genes: (ECOK1_1631 and ECOK1_1632 and ECOK1_1633) or (ECOK1_4360 and ECOK1_4361 and ECOK1_1631)

29. Dimethyl sulfoxide reductase (Menaquinol 8)
   Dimethyl sulfoxide + Menaquinol 8 => Dimethyl sulfide + H2O + Menaquinone 8  (cytosol)
   Genes: ynfE and ECOK1_1705 and ECOK1_1706 and ECOK1_1707

30. glycerol-3-phosphate dehydrogenase (menaquinone-8)
   Glycerol 3-phosphate + Menaquinone 8 => Dihydroxyacetone phosphate + Menaquinol 8  (cytosol)
   Genes: ECOK1_2475 and ECOK1_2476 and ECOK1_2477

31. Nitrate reductase (Menaquinol-8) (periplasm)
   2 H+ [cytosol] + Menaquinol 8 [cytosol] + Nitrate [cytosol] => H2O [cytosol] + 2 H+ [periplasm] + Menaquinone 8 [cytosol] + Nitrite [cytosol]
   Genes: (ECOK1_1625 and ECOK1_1626 and ECOK1_1380 and ECOK1_1379) or (ECOK1_1379 and ECOK1_1380 and ECOK1_1381 and ECOK1_1382)

32. Hydrogenase (menaquinone8: 2 protons) (periplasm)
   H2 [cytosol] + 2 H+ [cytosol] + Menaquinone 8 [cytosol] => 2 H+ [periplasm] + Menaquinol 8 [cytosol]
   Genes: (ECOK1_1033 and ECOK1_1034 and ECOK1_1035) or (ECOK1_3413 and ECOK1_3414 and ECOK1_3415 and ECOK1_3416)

33. quinol monooxygenase (menaquinol 8)
   Menaquinol 8 + 2 O2 => 2 H+ + Menaquinone 8 + 2 Superoxide anion  (cytosol)
   Genes: ECOK1_3450

34. NADH dehydrogenase (menaquinone-8 & 0 protons)
   H+ + Menaquinone 8 + Nicotinamide adenine dinucleotide - reduced => Menaquinol 8 + Nicotinamide adenine dinucleotide  (cytosol)
   Genes: ECOK1_1217

35. Trimethylamine N-oxide reductase (menaquinol 8)
   H+ + Menaquinol 8 + Trimethylamine N-oxide => H2O + Menaquinone 8 + trimethylamine  (cytosol)
   Genes: ynfE and ECOK1_1705 and ECOK1_1706 and ECOK1_1707

36. NADH dehydrogenase (menaquinone-8 & 3 protons) (periplasm), EC 1.6.5.3
   4 H+ [cytosol] + Menaquinone 8 [cytosol] + Nicotinamide adenine dinucleotide - reduced [cytosol] => 3 H+ [periplasm] + Menaquinol 8 [cytosol] + Nicotinamide adenine dinucleotide [cytosol]
   Genes: ECOK1_2509 and ECOK1_2510 and ECOK1_2511 and ECOK1_2512 and ECOK1_2513 and ECOK1_2514 and ECOK1_2515 and ECOK1_2516 and ECOK1_2517 and ECOK1_2518 and ECOK1_2519 and ECOK1_2520 and ECOK1_2521

37. Trimethylamine N-oxide reductase (menaquinol 8) (periplasm)
   H+ [periplasm] + Menaquinol 8 [cytosol] + Trimethylamine N-oxide [periplasm] => H2O [periplasm] + Menaquinone 8 [cytosol] + trimethylamine [periplasm]
   Genes: ECOK1_1049 and ECOK1_1050

38. NADPH Quinone Reductase (Menaquinone-8)
   H+ + Menaquinone 8 + Nicotinamide adenine dinucleotide phosphate - reduced => Menaquinol 8 + Nicotinamide adenine dinucleotide phosphate  (cytosol)
   Genes: ECOK1_3449

39. Dimethyl sulfoxide reductase (Menaquinol 8) (periplasm)
   Dimethyl sulfoxide [periplasm] + Menaquinol 8 [cytosol] => Dimethyl sulfide [periplasm] + H2O [periplasm] + Menaquinone 8 [cytosol]

40. glycerol-3-phosphate dehydrogenase (demethylmenaquinone-8), EC 1.1.99.5
   2-Demethylmenaquinone 8 + Glycerol 3-phosphate => 2-Demethylmenaquinol 8 + Dihydroxyacetone phosphate  (cytosol)
   Genes: ECOK1_2475 and ECOK1_2476 and ECOK1_2477

41. Trimethylamine N-oxide reductase (demethylmenaquinol 8) (periplasm)
   2-Demethylmenaquinol 8 [cytosol] + H+ [periplasm] + Trimethylamine N-oxide [periplasm] => 2-Demethylmenaquinone 8 [cytosol] + H2O [periplasm] + trimethylamine [periplasm]
   Genes: ECOK1_1049 and ECOK1_1050

42. Hydrogenase (Demethylmenaquinone-8: 2 protons) (periplasm), EC 1.18.99.1
   2-Demethylmenaquinone 8 [cytosol] + H2 [cytosol] + 2 H+ [cytosol] => 2-Demethylmenaquinol 8 [cytosol] + 2 H+ [periplasm]
   Genes: (ECOK1_1033 and ECOK1_1034 and ECOK1_1035) or (ECOK1_3413 and ECOK1_3414 and ECOK1_3415 and ECOK1_3416)

43. NADH dehydrogenase (demethylmenaquinone-8 & 3 protons) (periplasm), EC 1.6.5.3
   2-Demethylmenaquinone 8 [cytosol] + 4 H+ [cytosol] + Nicotinamide adenine dinucleotide - reduced [cytosol] => 2-Demethylmenaquinol 8 [cytosol] + 3 H+ [periplasm] + Nicotinamide adenine dinucleotide [cytosol]
   Genes: ECOK1_2509 and ECOK1_2510 and ECOK1_2511 and ECOK1_2512 and ECOK1_2513 and ECOK1_2514 and ECOK1_2515 and ECOK1_2516 and ECOK1_2517 and ECOK1_2518 and ECOK1_2519 and ECOK1_2520 and ECOK1_2521

44. NADH dehydrogenase (demethylmenaquinone-8 & 0 protons)
   2-Demethylmenaquinone 8 + H+ + Nicotinamide adenine dinucleotide - reduced => 2-Demethylmenaquinol 8 + Nicotinamide adenine dinucleotide  (cytosol)
   Genes: ECOK1_1217

45. NADPH Quinone Reductase (2-Demethylmenaquinone-8)
   2-Demethylmenaquinone 8 + H+ + Nicotinamide adenine dinucleotide phosphate - reduced => 2-Demethylmenaquinol 8 + Nicotinamide adenine dinucleotide phosphate  (cytosol)
   Genes: ECOK1_3449